One subsystem of EMBL GEMs Robinsoniella peoriensis WT, a genome-scale metabolic model of Robinsoniella peoriensis WT: 22 reactions and 26 genes.
The model file names no subsystems; reactions are grouped by the subsystem or pathway that their identifiers have in BiGG, VMH, KEGG or MetaCyc, so a group may be only a fragment of its pathway.

1. Adenylosuccinate synthase, EC 6.3.4.4
   L-Aspartate + GTP + IMP → N6-(1,2-Dicarboxyethyl)-AMP + GDP + 2 H+ + Phosphate  (cytosol)
   Genes: WP_027293569.1 or WP_052430751.1

2. Adenylsuccinate lyase, EC 4.3.2.2
   N6-(1,2-Dicarboxyethyl)-AMP ⇌ AMP + Fumarate  (cytosol)
   Genes: WP_044293084.1

3. Adenylosuccinate lyase, EC 4.3.2.2
   (S)-2-[5-Amino-1-(5-phospho-D-ribosyl)imidazole-4-carboxamido]succinate ⇌ 5-Amino-1-(5-Phospho-D-ribosyl)imidazole-4-carboxamide + Fumarate  (cytosol)
   Genes: WP_044293084.1

4. Phosphoribosylaminoimidazolecarboxamide formyltransferase, EC 2.1.2.3
   10-Formyltetrahydrofolate + 5-Amino-1-(5-Phospho-D-ribosyl)imidazole-4-carboxamide ⇌ 5-Formamido-1-(5-phospho-D-ribosyl)imidazole-4-carboxamide + 5,6,7,8-Tetrahydrofolate  (cytosol)
   Genes: WP_027293648.1

5. IMP cyclohydrolase, EC 3.5.4.10
   H2O + IMP ⇌ 5-Formamido-1-(5-phospho-D-ribosyl)imidazole-4-carboxamide  (cytosol)
   Genes: WP_027293648.1

6. Phosphoribosylglycinamide formyltransferase, EC 2.1.2.2
   10-Formyltetrahydrofolate + N1-(5-Phospho-D-ribosyl)glycinamide ⇌ N2-Formyl-N1-(5-phospho-D-ribosyl)glycinamide + H+ + 5,6,7,8-Tetrahydrofolate  (cytosol)
   Genes: WP_027293422.1

7. Phosphoribosylformylglycinamidine synthase, EC 6.3.5.3
   ATP + N2-Formyl-N1-(5-phospho-D-ribosyl)glycinamide + L-Glutamine + H2O → ADP + 2-(Formamido)-N1-(5-phospho-D-ribosyl)acetamidine + L-Glutamate + H+ + Phosphate  (cytosol)
   Genes: WP_044293168.1

8. Phosphoribosylaminoimidazole synthase, EC 6.3.3.1
   ATP + 2-(Formamido)-N1-(5-phospho-D-ribosyl)acetamidine → ADP + 5-amino-1-(5-phospho-D-ribosyl)imidazole + 2 H+ + Phosphate  (cytosol)
   Genes: WP_027293421.1

9. Phosphoribosylaminoimidazole carboxylase, EC 6.3.4.18
   5-amino-1-(5-phospho-D-ribosyl)imidazole + ATP + Bicarbonate → 5-phosphoribosyl-5-carboxyaminoimidazole + ADP + H+ + Phosphate  (cytosol)
   Genes: WP_027295928.1

10. Phosphoribosylaminoimidazole carboxylase (mutase rxn), EC 5.4.99.18
   5-amino-1-(5-phospho-D-ribosyl)imidazole-4-carboxylate ⇌ 5-phosphoribosyl-5-carboxyaminoimidazole  (cytosol)
   Genes: WP_027295928.1

11. Aspartate carbamoyltransferase, EC 2.1.3.2
   L-Aspartate + Carbamoyl phosphate → N-Carbamoyl-L-aspartate + H+ + Phosphate  (cytosol)
   Genes: WP_027294334.1 and WP_044290011.1

12. Dihydroorotase, EC 3.5.2.3
   (S)-Dihydroorotate + H2O ⇌ N-Carbamoyl-L-aspartate + H+  (cytosol)
   Genes: WP_027293408.1 or WP_044293851.1

13. CTP synthase (glutamine), EC 6.3.4.2
   ATP + L-Glutamine + H2O + UTP → ADP + CTP + L-Glutamate + 2 H+ + Phosphate  (cytosol)
   Genes: WP_044293241.1

14. Dihydoorotic acid dehydrogenase  irreversible, EC 1.3.99.11
   (S)-Dihydroorotate + O2 → Hydrogen peroxide + Orotate  (cytosol)
   Genes: WP_044289265.1 and WP_044293188.1

15. Orotate phosphoribosyltransferase, EC 2.4.2.10
   Orotidine 5'-phosphate + Diphosphate ⇌ Orotate + 5-Phospho-alpha-D-ribose 1-diphosphate  (cytosol)
   Genes: WP_027293412.1

16. Glutamine phosphoribosyldiphosphate amidotransferase, EC 2.4.2.14
   L-Glutamine + H2O + 5-Phospho-alpha-D-ribose 1-diphosphate → L-Glutamate + Diphosphate + 5-Phospho-beta-D-ribosylamine  (cytosol)
   Genes: WP_027295201.1 or WP_044293482.1

17. Phosphoribosylglycinamide synthase, EC 6.3.4.13
   ATP + Glycine + 5-Phospho-beta-D-ribosylamine ⇌ ADP + N1-(5-Phospho-D-ribosyl)glycinamide + H+ + Phosphate  (cytosol)
   Genes: WP_044293507.1

18. IMP dehydrogenase, EC 1.1.1.205
   H2O + IMP + Nicotinamide adenine dinucleotide → H+ + Nicotinamide adenine dinucleotide - reduced + Xanthosine 5'-phosphate  (cytosol)
   Genes: WP_027293384.1

19. GMP synthase, EC 6.3.5.2
   ATP + L-Glutamine + H2O + Xanthosine 5'-phosphate → AMP + L-Glutamate + GMP + 2 H+ + Diphosphate  (cytosol)
   Genes: WP_044294217.1 or WP_044294246.1

20. Guanylate kinase  GMPdATP, EC 2.7.4.8
   DATP + GMP ⇌ DADP + GDP  (cytosol)
   Genes: WP_044296802.1

21. Orotidine-5'-phosphate decarboxylase, EC 4.1.1.23
   H+ + Orotidine 5'-phosphate → CO2 + UMP  (cytosol)
   Genes: WP_027293409.1

22. Phosphoribosylaminoimidazolesuccinocarboxamide synthase, EC 6.3.2.6
   5-amino-1-(5-phospho-D-ribosyl)imidazole-4-carboxylate + L-Aspartate + ATP → (S)-2-[5-Amino-1-(5-phospho-D-ribosyl)imidazole-4-carboxamido]succinate + ADP + H+ + Phosphate  (cytosol)
   Genes: WP_027293564.1 or WP_044296411.1

Subsystem: Purine and Pyrimidine Biosynthesis